Cardiolipin Biosynthesis CL(22:6(4Z,7Z,10Z,13Z,16Z,19Z)/16:1(9Z)/22:5(7Z,10Z,13Z,16Z,19Z)/20:2(11Z,14Z)) (SMP0690459)

Organism: Rattus norvegicus
Category: Metabolite Pathway / Metabolic

Description:
Cardiolipin (CL) is an important component of the inner mitochondrial membrane where it constitutes about 20% of the total lipid composition. It is essential for the optimal function of numerous enzymes that are involved in mitochondrial energy metabolism (Wikipedia). Cardiolipin biosynthesis occurs mainly in the mitochondria, but there also exists an alternative synthesis route for CDP-diacylglycerol that takes place in the endoplasmic reticulum. This second route may supplement this pathway. All membrane-localized enzymes are coloured dark green in the image. First, dihydroxyacetone phosphate (or glycerone phosphate) from glycolysis is used by the cytosolic enzyme glycerol-3-phosphate dehydrogenase [NAD(+)] to synthesize sn-glycerol 3-phosphate. Second, the mitochondrial outer membrane enzyme glycerol-3-phosphate acyltransferase esterifies an acyl-group to the sn-1 position of sn-glycerol 3-phosphate to form 1-acyl-sn-glycerol 3-phosphate (lysophosphatidic acid or LPA). Third, the enzyme 1-acyl-sn-glycerol-3-phosphate acyltransferase converts LPA into phosphatidic acid (PA or 1,2-diacyl-sn-glycerol 3-phosphate) by esterifying an acyl-group to the sn-2 position of the glycerol backbone. PA is then transferred to the inner mitochondrial membrane to continue cardiolipin synthesis. Fourth, magnesium-dependent phosphatidate cytidylyltransferase catalyzes the conversion of PA into CDP-diacylglycerol. Fifth, CDP-diacylglycerol--glycerol-3-phosphate 3-phosphatidyltransferase synthesizes phosphatidylglycerophosphate (PGP). Sixth, phosphatidylglycerophosphatase and protein-tyrosine phosphatase dephosphorylates PGP to form phosphatidylglycerol (PG). Last, cardiolipin synthase catalyzes the synthesis of cardiolipin by transferring a phosphatidyl group from a second CDP-diacylglycerol to PG. It requires a divalent metal cation cofactor.

References:
PMID 15057822, PMID 22673903, PMID 15489334, PMID 15632090